One subsystem of A2M03 (sirno/niche_expansion_data), a genome-scale metabolic model of an organism or community that the file does not name: 9 reactions and 11 genes.
The model file names no subsystems; reactions are grouped by the subsystem or pathway that their identifiers have in BiGG, VMH, KEGG or MetaCyc, so a group may be only a fragment of its pathway.

1. Oxoglutarate dehydrogenase (dihydrolipoamide S-succinyltransferase), EC 2.3.1.61
   Coenzyme A + S Succinyldihydrolipoamide → Succinyl-CoA + Dihydrolipoamide  (cytosol)

2. Succinyl-CoA synthetase (ADP-forming), EC 6.2.1.5
   ATP + Coenzyme A + Succinate ⇌ ADP + Phosphate + Succinyl-CoA  (cytosol)
   Genes: SEED_fig_6666666_304714_peg_4626 or (SEED_fig_6666666_304714_peg_1129 and SEED_fig_6666666_304714_peg_4626)

3. Fumarase, EC 4.2.1.2
   Fumarate + H2O ⇌ L-Malate  (cytosol)
   Genes: SEED_fig_6666666_304714_peg_2302

4. Malate dehydrogenase, EC 1.1.1.37
   L-Malate + Nicotinamide adenine dinucleotide ⇌ H+ + Nicotinamide adenine dinucleotide - reduced + Oxaloacetate  (cytosol)
   Genes: SEED_fig_6666666_304714_peg_2221

5. Citrate synthase, EC 2.3.3.3
   Acetyl-CoA + H2O + Oxaloacetate → Citrate + Coenzyme A + H+  (cytosol)
   Genes: SEED_fig_6666666_304714_peg_1585

6. Aconitase, EC 4.2.1.3
   Citrate ⇌ Isocitrate  (cytosol)
   Genes: SEED_fig_6666666_304714_peg_3888

7. Isocitrate dehydrogenase (NADP), EC 1.1.1.42
   Isocitrate + Nicotinamide adenine dinucleotide phosphate ⇌ 2-Oxoglutarate + CO2 + Nicotinamide adenine dinucleotide phosphate - reduced  (cytosol)
   Genes: SEED_fig_6666666_304714_peg_67

8. 2-Oxogluterate dehydrogenase, EC 2.3.1.61
   2-Oxoglutarate + Coenzyme A + Nicotinamide adenine dinucleotide → CO2 + Nicotinamide adenine dinucleotide - reduced + Succinyl-CoA  (cytosol)
   Genes: SEED_fig_6666666_304714_peg_437 or (SEED_fig_6666666_304714_peg_437 and SEED_fig_6666666_304714_peg_438) or (SEED_fig_6666666_304714_peg_437 and SEED_fig_6666666_304714_peg_4561) or (SEED_fig_6666666_304714_peg_437 and SEED_fig_6666666_304714_peg_438 and SEED_fig_6666666_304714_peg_4561)

9. 2 oxoglutarate decarboxylase, EC 4.1.1.71
   2-Oxoglutarate + H+ → CO2 + Succinic semialdehyde  (cytosol)
   Genes: SEED_fig_6666666_304714_peg_2320

Genes: SEED_fig_6666666_304714_peg_3888, SEED_fig_6666666_304714_peg_437, SEED_fig_6666666_304714_peg_438, SEED_fig_6666666_304714_peg_4561, SEED_fig_6666666_304714_peg_1585, SEED_fig_6666666_304714_peg_2302, SEED_fig_6666666_304714_peg_67, SEED_fig_6666666_304714_peg_2221, SEED_fig_6666666_304714_peg_2320, SEED_fig_6666666_304714_peg_4626, SEED_fig_6666666_304714_peg_1129

Subsystem: Citric Acid Cycle